One subsystem of iexGF_MM_BT (opencobra/cobratoolbox), a genome-scale metabolic model of Bacteroides thetaiotaomicron VPI-5482: 45 reactions and 44 genes.

reaction | equation | compartment | EC | gene rule | PMID
UDP-D-galactose:D-xylose galactosyltransferase, Golgi apparatus | MMudpgal + MMxser => MMh + MMudp + MMlxser | Golgi apparatus | - | 218271.1 | -
UDP-D-galactose:galactosylxylose galactosyltransferase, Golgi apparatus | MMudpgal + MMlxser => MMh + MMudp + MMl2xser | Golgi apparatus | - | 117592.1 | -
UDP-D-glucuronate:galactosylgalactosylxylose glucuronosyltransferase, Golgi apparatus | MMl2xser + MMudpglcur => MMh + MMudp + MMcs_hs_linkage | Golgi apparatus | - | 76898.1 or 72727.1 or 280645.1 or 76898.2 | -
UDPGal-chondroitin acetylgalactosaminyltransferase I, Golgi | MMudpacgal + MMcs_hs_linkage => MMh + MMudp + MMcs_pre | Golgi apparatus | - | 78752.1 or 234356.1 | -
chondroitin 4-sulfotransferase, Golgi apparatus | 2 MMpaps + MMcs_pre => 2 MMh + 2 MMpap + MMcs_a_b_e_pre1 | Golgi apparatus | - | 71797.1 or 58250.1 or 59031.1 or 72136.1 | -
chondroitin glucuronyltransferase II, Golgi apparatus | MMcs_a_b_e_pre1 + MMudpglcur => MMh + MMudp + MMcs_a_b_pre2 | Golgi apparatus | - | 78923.1 or 74241.1 and 269941.1 or 100910.1 | -
uridine diphosphoacetylgalactosamine-chondroitin acetylgalactosaminyltransferase II, Golgi | MMuacgam + MMcs_a_b_pre2 => MMh + MMudp + MMcs_a_b_pre3 | Golgi apparatus | - | 78752.1 or 78923.1 or 74241.1 or 269941.1 or 234356.1 | -
chondroitin-glucuronate 5-epimerase | MMcs_a_b_pre3 => MMcs_b_pre4 | Golgi apparatus | - | - | -
chondroitin 4-sulfotransferase, Golgi apparatus | MMpaps + MMcs_b_pre4 => MMh + MMpap + MMcs_b_pre5 | Golgi apparatus | - | 71797.1 or 58250.1 or 59031.1 or 72136.1 | -
uronyl 2-sulfotransferase, Golgi | MMpaps + MMcs_b_pre5 => MMh + MMcspg_b + MMpap | Golgi apparatus | - | 338362.1 | -
chondroitin 4-sulfotransferase, Golgi apparatus | MMpaps + MMcs_a_b_pre3 => MMh + MMcspg_a + MMpap | Golgi apparatus | - | 71797.1 or 58250.1 or 59031.1 or 72136.1 | -
chondroitin 6-sulfotransferase, Golgi apparatus | 2 MMpaps + MMcs_a_b_e_pre1 => 2 MMh + 2 MMpap + MMcs_e_pre2 | Golgi apparatus | - | 60322.1 | -
chondroitin glucuronyltransferase II, Golgi apparatus | MMudpglcur + MMcs_e_pre2 => MMh + MMudp + MMcs_e_pre3 | Golgi apparatus | - | 78923.1 or 74241.1 and 269941.1 or 100910.1 | -
uridine diphosphoacetylgalactosamine-chondroitin acetylgalactosaminyltransferase II, Golgi | MMuacgam + MMcs_e_pre3 => MMh + MMudp + MMcs_e_pre4 | Golgi apparatus | - | 78752.1 or 78923.1 or 74241.1 or 269941.1 or 234356.1 | -
chondroitin 4-sulfotransferase, Golgi apparatus | MMpaps + MMcs_e_pre4 => MMh + MMpap + MMcs_e_pre5a | Golgi apparatus | - | 71797.1 or 58250.1 or 59031.1 or 72136.1 | -
chondroitin 6-sulfotransferase, Golgi apparatus | MMpaps + MMcs_e_pre5a => MMh + MMcspg_e + MMpap | Golgi apparatus | - | 60322.1 | -
chondroitin 6-sulfotransferase, Golgi apparatus | MMpaps + MMcs_e_pre4 => MMh + MMpap + MMcs_e_pre5b | Golgi apparatus | - | 60322.1 or 53374.1 | -
chondroitin 4-sulfotransferase, Golgi apparatus | MMpaps + MMcs_e_pre5b => MMh + MMcspg_e + MMpap | Golgi apparatus | - | - | -
chondroitin 6-sulfotransferase, Golgi apparatus | 2 MMpaps + MMcs_pre => 2 MMh + 2 MMpap + MMcs_c_d_e_pre1 | Golgi apparatus | - | 60322.1 or 53374.1 | -
chondroitin glucuronyltransferase II, Golgi apparatus | MMudpglcur + MMcs_c_d_e_pre1 => MMh + MMudp + MMcs_c_pre2 | Golgi apparatus | - | 78923.1 or 74241.1 and 269941.1 or 100910.1 | -
uridine diphosphoacetylgalactosamine-chondroitin acetylgalactosaminyltransferase II, Golgi | MMuacgam + MMcs_c_pre2 => MMh + MMudp + MMcs_c_pre3 | Golgi apparatus | - | 78752.1 or 78923.1 or 74241.1 or 269941.1 or 234356.1 | -
chondroitin 6-sulfotransferase, Golgi apparatus | MMpaps + MMcs_c_pre3 => MMh + MMcspg_c + MMpap | Golgi apparatus | - | 60322.1 or 53374.1 | -
chondroitin 2-sulfotransferase, Golgi | MMpaps + MMcs_c_d_e_pre1 => MMh + MMpap + MMcs_d_pre2 | Golgi apparatus | - | 338362.1 | -
chondroitin glucuronyltransferase II, Golgi apparatus | MMudpglcur + MMcs_d_pre2 => MMh + MMudp + MMcs_d_pre3 | Golgi apparatus | - | 78923.1 or 74241.1 and 269941.1 or 100910.1 | -
uridine diphosphoacetylgalactosamine-chondroitin acetylgalactosaminyltransferase II, Golgi | MMuacgam + MMcs_d_pre3 => MMh + MMudp + MMcs_d_pre4 | Golgi apparatus | - | 78752.1 or 78923.1 or 74241.1 or 269941.1 or 234356.1 | -
chondroitin 6-sulfotransferase, Golgi apparatus | MMpaps + MMcs_d_pre4 => MMh + MMpap + MMcs_d_pre5 | Golgi apparatus | - | 60322.1 or 53374.1 | -
chondroitin 2-sulfotransferase, Golgi | MMpaps + MMcs_d_pre5 => MMh + MMcspg_d + MMpap | Golgi apparatus | - | 338362.1 | -
chondroitin 4-sulfotransferase, Golgi apparatus | 2 MMpaps + MMcs_c_d_e_pre1 => 2 MMh + 2 MMpap + MMcs_e_pre2 | Golgi apparatus | - | - | -
alpha-N-acetylglucosaminyltransferase I, Golgi apparatus | MMuacgam + MMcs_hs_linkage => MMh + MMudp + MMhs_pre1 | Golgi apparatus | - | 54616.1 or 58193.1 | -
heparan glucuronyltransferase II | MMudpglcur + MMhs_pre1 => MMh + MMudp + MMhs_pre2 | Golgi apparatus | - | 14043.1 and 14042.1 or 14042.1 and 14043.2 | -
alpha-N-acetylglucosaminyltransferase II | MMuacgam + MMhs_pre2 => MMh + MMudp + MMhs_pre3 | Golgi apparatus | - | 14043.1 and 14042.1 or 54616.1 or 56219.1 or 14042.1 and 14043.2 | -
heparan glucuronyltransferase II | MMudpglcur + MMhs_pre3 => MMh + MMudp + MMhs_pre4 | Golgi apparatus | - | 14043.1 and 14042.1 or 14042.1 and 14043.2 | -
alpha-N-acetylglucosaminyltransferase II | MMuacgam + MMhs_pre4 => MMh + MMudp + MMhs_pre5 | Golgi apparatus | - | 14043.1 and 14042.1 or 54616.1 or 56219.1 or 14042.1 and 14043.2 | -
heparan glucuronyltransferase II | MMudpglcur + MMhs_pre5 => MMh + MMudp + MMhs_pre6 | Golgi apparatus | - | 14043.1 and 14042.1 or 14042.1 and 14043.2 | -
alpha-N-acetylglucosaminyltransferase II | MMuacgam + MMhs_pre6 => MMh + MMudp + MMhs_pre7 | Golgi apparatus | - | 14043.1 and 14042.1 or 54616.1 or 56219.1 or 14042.1 and 14043.2 | -
heparan glucuronyltransferase II | MMudpglcur + MMhs_pre7 => MMh + MMudp + MMhs_pre8 | Golgi apparatus | - | 14043.1 and 14042.1 or 14042.1 and 14043.2 | -
alpha-N-acetylglucosaminyltransferase II | MMuacgam + MMhs_pre8 => MMh + MMudp + MMhs_pre9 | Golgi apparatus | - | 14043.1 and 14042.1 or 54616.1 or 56219.1 or 14042.1 and 14043.2 | -
GlcNAc N-deacetylase / N-sulfotransferase | 4 MMh2o + 4 MMpaps + MMhs_pre9 => 4 MMh + 4 MMac + 4 MMpap + MMhs_pre10 | Golgi apparatus | - | 17423.1 or 83398.1 or 64580.1 or 15531.1 | -
heparosan-N-sulfate-glucuronate 5-epimerase | MMhs_pre10 => MMhs_pre11 | Golgi apparatus | - | 93683.1 | -
uronyl 2-sulfotransferase, Golgi | 2 MMpaps + MMhs_pre11 => 2 MMh + 2 MMpap + MMhs_pre12 | Golgi apparatus | - | 23908.1 | -
heparan sulfate 6-sulfotransferase, Golgi apparatus | 3 MMpaps + MMhs_pre12 => 3 MMh + 3 MMpap + MMhs_pre13 | Golgi apparatus | - | 50785.1 or 50787.1 or 50786.2 or 50786.1 | -
heparin-glucosamine 3-O-sulfotransferase | MMpaps + MMhs_pre13 => MMh + MMpap + MMhs_pre14 | Golgi apparatus | - | 15476.1 or 628779.1 or 319415.1 | -
heparin-glucosamine 3-O-sulfotransferase | MMpaps + MMhs_pre14 => MMh + MMpap + MMhs_pre15 | Golgi apparatus | - | 628779.1 or 319415.1 or 195646.1 | -
heparin-glucosamine 3-O-sulfotransferase | MMpaps + MMhs_pre15 => MMh + MMpap + MMhspg | Golgi apparatus | - | 15478.1 or 54710.1 or 328779.1 or 628779.1 | -
UDP-xylose:protein xylosyltransferase, endoplasmic reticulum | MMSer_Gly_Ala_X_Gly + MMudpxyl => MMh + MMudp + MMxser | endoplasmic reticulum | - | 217119.1 or 233781.1 | -

Subsystem: Chondroitin / heparan sulfate biosynthesis